Model Exported from COBRA Toolbox (emilpaulitz/PCM): Phylloquinone biosynthesis
Organism: Arabidopsis thaliana
11 reactions and 4 genes.

- (1R,6R)-6-Hydroxy-2-succinylcyclohexa-2,4-diene-1-carboxylate -> H2O, water + 2-Succinylbenzoate in the chloroplast. (1R,6R)-6-hydroxy-2-succinylcyclohexa-2,4-diene-1-carboxylate hydrolyase (2-succinylbenzoate-forming) (EC 4.2.1.113), encoded by At1g68890/At1g68900. Imported from aragem model, gpr from Uniprot
- O2, oxygen + 2 1,4-Dihydroxy-2-naphthoate <-> 2 H2O, water + 2 2-Carboxy-1,4-naphthoquinone in the chloroplast. R12254, encoded by unknown gene. Modified to account for stoichiometry; Mechanism unknown
- H2O, water + 1,4-Dihydroxy-2-naphthoyl-CoA <-> CoA + 4 H+, proton + 1,4-Dihydroxy-2-naphthoate in the chloroplast. 1,4-dihydroxy-2-naphthoyl-CoA hydrolase (EC 3.1.2.28), encoded by unknown gene.
- alpha-Ketoglutarate, 2-Oxoglutarate + 2 H+, proton + Isochorismate -> CO2, carbon dioxide + 2-Succinyl-5-enolpyruvyl-6-hydroxy-3-cyclohexene-1-carboxylate in the chloroplast. 2-succinyl-5-enolpyruvyl-6-hydroxy-3-cyclohexene-1-carboxylate synthase (EC 2.2.1.9), encoded by At1g68890/At1g68900. Imported from aragem model, gpr from Uniprot
- 2-Succinyl-5-enolpyruvyl-6-hydroxy-3-cyclohexene-1-carboxylate -> Pyruvate + H+, proton + (1R,6R)-6-Hydroxy-2-succinylcyclohexa-2,4-diene-1-carboxylate in the chloroplast. 2-succinyl-6-hydroxy-2,4-cyclohexadiene-1-carboxylate synthase (EC 4.2.99.20), encoded by At1g68890/At1g68900. Imported from aragem model, gpr from Uniprot
- Adenosine 5-triphosphate + CoA + 3 H+, proton + 2-Succinylbenzoate -> Diphosphate, Pyrophosphate + Adenosine 5-monophosphate + 2-Succinylbenzoyl-CoA in the chloroplast. O-succinylbenzoate:CoA ligase (AMP-forming) (EC 6.2.1.26), encoded by AAE14 [At1g30520]. Imported from aragem model, gpr from Uniprot
- 2-Succinylbenzoyl-CoA -> H2O, water + 1,4-Dihydroxy-2-naphthoyl-CoA in the chloroplast. 4-(2-carboxyphenyl)-4-oxobutanoyl-CoA dehydratase (cyclizing) (EC 4.1.3.36), encoded by GRMZM2G060156_T01.CDS or GRMZM2G060156_T02.CDS. Evidence and GPR from Uniprot or BRENDA
- NADPH + H+, proton + Oxidized dithiothreitol -> NADP+ + Dithiothreitol in the chloroplast. dithiothreitol reductase; mechanism unknown; required forphylloquinone biosynthesis, no gene assigned.
- Vitamin K1 epoxide + Dithiothreitol -> H2O, water + Phylloquinone + Oxidized dithiothreitol in the chloroplast. phylloquinone:oxidized-dithiothreitol oxidoreductase (EC 1.17.4.4), encoded by unknown gene.
- O2, oxygen + CO2, carbon dioxide + Phylloquinol + Gla protein precursor -> H2O, water + Vitamin K1 epoxide + Gla protein in the chloroplast. peptidyl-glutamate 4-carboxylase (2-methyl-3-phytyl-1,4-naphthoquinone-epoxidizing) (EC 4.1.1.90), encoded by unknown gene.
- Gla protein -> CO2, carbon dioxide + Gla protein precursor in the chloroplast. recycling of Gla protein precursor; mechanism unknown; required for phylloquinone biosynthesis, no gene assigned.